Triacylglycerol Degradation TG(18:0/18:2(9Z,12Z)/18:3(9Z,12Z,15Z)) (SMP0012666, PW013529)

Organism: Arabidopsis thaliana
Category: Metabolite Pathway / Metabolic

Description:
In higher plants, the primary seed storage reserve is triacylglycerol rather than carbohydrates. Thus, triacylglycerol degradation is an important pathway from which plants obtain energy for growth. First, triacylglycerol lipase, an enzyme localized to the oil body (storage vacuole) membrane, catalyzes the conversion of a triglyceride into a 1,2-diglyceride. Second, the predicted enzyme diglyceride lipase (coloured orange in the image) is theorized to catalyze the conversion of a 1,2-diglyceride iinto a 2-acylglycerol. Third, a 2-acylglycerol is spontaneously converted into a 1-monoglyceride. Fourth, acylhydrolase catalyzes the conversion of a 1-monoglyceride into glycerol. Fifth, glycerol kinase catalyzes the conversion of glycerol into glycerol 3-phosphate. Sixth, glycerol-3-phosphate dehydrogenase (coloured dark green in the image), localized to the mitochondrial inner membrane, catalyzes the conversion of glycerol 3-phosphate into glycerone phosphate.

Proteins:
glycerol kinase (NHO1, Q9M8L4); acylhydrolase (DSEL, O49523); glycerol 3-phosphate transporter (?, Z0Z000); glycerol-3-phosphate dehydrogenase (SDP6, Q9SS48); diglyceride lipase (?, Z0Z000); triacylglycerol lipase (SDP1, Q9LZA6)

Metabolites:
Adenosine diphosphate; Adenosine triphosphate; Alpha-Linolenic acid; DG(18:0/18:2(9Z,12Z)/0:0); Glycerol; Glycerol 3-phosphate; Glycerone phosphate; Hydrogen Ion; Linoleic acid; MG(0:0/18:2(9Z,12Z)/0:0); MG(18:2(9Z,12Z)/0:0/0:0); Stearic acid; TG(18:0/18:2(9Z,12Z)/18:3(9Z,12Z,15Z)); Water; an electron-transfer quinone; electron-transfer quinol

Reactions:
1. Water + TG(18:0/18:2(9Z,12Z)/18:3(9Z,12Z,15Z)) => DG(18:0/18:2(9Z,12Z)/0:0) + Alpha-Linolenic acid + Hydrogen Ion; catalyst: triacylglycerol lipase (SDP1); EC 3.1.1.3
2. DG(18:0/18:2(9Z,12Z)/0:0) + Water => Stearic acid + Hydrogen Ion + MG(0:0/18:2(9Z,12Z)/0:0); catalyst: diglyceride lipase (?); EC 3.1.1.34/3.1.1.79
3. MG(0:0/18:2(9Z,12Z)/0:0) => MG(18:2(9Z,12Z)/0:0/0:0); spontaneous
4. Water + MG(18:2(9Z,12Z)/0:0/0:0) => Glycerol + Linoleic acid + Hydrogen Ion; catalyst: acylhydrolase (DSEL); EC 3.1.1.23
5. Glycerol + Adenosine triphosphate <=> Adenosine diphosphate + Hydrogen Ion + Glycerol 3-phosphate; catalyst: glycerol kinase (NHO1); EC 2.7.1.30
6. Transport: Glycerol 3-phosphate [Cytosol] => Glycerol 3-phosphate [Mitochondrial Inner Membrane]; transporter: glycerol 3-phosphate transporter (?)
7. Glycerol 3-phosphate + an electron-transfer quinone => Glycerone phosphate + electron-transfer quinol; catalyst: glycerol-3-phosphate dehydrogenase (SDP6); EC 1.1.5.3

Linked pathways:
diacylglycerol and triacylglycerol biosynthesis via TG(18:0/18:2(9Z,12Z)/18:3(9Z,12Z,15Z))

References:
PMID 22303259, PMID 21477884, PMID 14756771, PMID 12586344, PMID 11130712, PMID 27862469, PMID 11130713